AGORA2 Serratia marcescens LCT SM213: Valine, leucine, and isoleucine metabolism
Organism: Serratia marcescens LCT SM213
29 reactions and 35 genes.

- (R)-2,3-Dihydroxy-3-methylpentanoate + NADP+ <-> (R)-3-Hydroxy-3-methyl-2-oxopentanoate + H+ + NADPH in the cytosol. (R)-2,3-Dihydroxy-3-methylpentanoate:NADP+ oxidoreductase (EC 1.1.1.86), encoded by UUS_RS0123730. MetaNetX MNXR83171.
- (S)-2-Aceto-2-hydroxybutanoate <-> (R)-3-Hydroxy-3-methyl-2-oxopentanoate in the cytosol. (S)-2-Aceto-2-hydroxybutanoate isomerase (EC 1.1.1.86, 5.4.99.3), encoded by UUS_RS0123730. MetaNetX MNXR76597.
- 2 isobutyryl-CoA(4-) + O2 -> 2 2-Methylprop-2-enoyl-CoA + 2 H2O in the cytosol. acyl-CoA dehydrogenase (Isobutiryl-CoA) (EC 1.3.8.1), encoded by UUS_RS0112810 or UUS_RS0113970. MetaNetX MNXR428.
- (R)-2,3-Dihydroxy-3-methylbutanoate -> 3-methyl-2-oxobutanoate + H2O in the cytosol. dihydroxy-acid dehydratase (2,3-dihydroxy-3-methylbutanoate) (EC 4.2.1.9), encoded by UUS_RS0123760. MetaNetX MNXR68691.
- 3-Carboxy-3-hydroxy-4-methylpentanoate + CoA + H+ <-> 3-methyl-2-oxobutanoate + Acetyl-CoA + H2O in the cytosol. 3-methyl-2-oxobutanoate synthase (EC 2.3.3.13, 4.1.3.12), encoded by UUS_RS0114700 or UUS_RS0109185. MetaNetX MNXR3135.
- 2-Oxoglutarate + L-valine <-> 3-methyl-2-oxobutanoate + L-glutamate in the cytosol. Valine Transaminase (EC 2.6.1.42, 2.6.1.6), encoded by UUS_RS0123765. KEGG R01214; MetaNetX MNXR96230.
- Pyruvate + L-valine <-> 3-methyl-2-oxobutanoate + L-alanine in the cytosol. Valine-pyruvate aminotransferase, reversible (EC 2.6.1.66), encoded by UUS_RS0117880. MetaNetX MNXR5342.
- 2-Oxoglutarate + L-isoleucine <-> 3-methyl-2-oxopentanoate + L-glutamate in the cytosol. Isoleucine Transaminase (EC 2.6.1.42), encoded by UUS_RS0123765. Rhea 24804; KEGG R02199; MetaNetX MNXR96228.
- 3-methyl-2-oxopentanoate + CoA + NAD+ -> 2-methylbutanoyl-CoA(4-) + CO2 + NADH in the cytosol. 2-oxoisovalerate dehydrogenase (acylating; 3-methyl-2-oxopentanoate) (EC 1.2.1.25), no gene assigned. MetaNetX MNXR79602.
- 2 2-methylbutanoyl-CoA(4-) + O2 -> 2 2-methylcrotonoyl-CoA(4-) + 2 H2O in the cytosol. (S)-2-methylbutanoyl-CoA:oxygen 2,3-oxidoreductase (EC 1.3.8.1), encoded by UUS_RS0112810 or UUS_RS0113970. MetaNetX MNXR79601.
- 2-Oxoglutarate + L-leucine <-> 4-methyl-2-oxopentanoate + L-glutamate in the cytosol. Leucine Transaminase (EC 2.6.1.42, 2.6.1.6, 2.6.1.67), encoded by UUS_RS0123765. Rhea 18324; KEGG R01090; MetaNetX MNXR96229.
- 4-methyl-2-oxopentanoate + CoA + NAD+ <-> CO2 + Isovaleryl-CoA + NADH in the cytosol. 2-oxoisovalerate dehydrogenase (acylating; 4-methyl-2-oxopentaoate) (EC 1.2.1.25), no gene assigned. MetaNetX MNXR3955.
- (R)-2,3-Dihydroxy-3-methylpentanoate -> 3-methyl-2-oxopentanoate + H2O in the cytosol. Dihydroxy-acid dehydratase (2,3-dihydroxy-3-methylpentanoate) (EC 4.2.1.9), encoded by UUS_RS0123760. MetaNetX MNXR79704.
- 3-hydroxy-2-methylpropanoate + NAD+ -> 2-methyl-3-oxopropanoate + H+ + NADH in the cytosol. 3 hydroxyisobutyrate dehydrogenase (EC 1.1.1.31), encoded by UUS_RS0116915 or UUS_RS0101105 or UUS_RS0109425 or UUS_RS0115485. MetaNetX MNXR2960.
- 2-methyl-3-oxopropanoate + CoA + NAD+ -> CO2 + NADH + Propanoyl-CoA in the cytosol. methylmalonate-semialdehyde dehydrogenase (EC 1.2.1.27), encoded by UUS_RS0123385 or UUS_RS0115400. MetaNetX MNXR3609.
- 3-Carboxy-2-hydroxy-4-methylpentanoate + NAD+ <-> 3-Carboxy-4-methyl-2-oxopentanoate + H+ + NADH in the cytosol. 3-isopropylmalate dehydrogenase (EC 1.1.1.85), encoded by UUS_RS0114705. MetaNetX MNXR3132.
- 3-Carboxy-4-methyl-2-oxopentanoate + H+ -> 4-methyl-2-oxopentanoate + CO2 in the cytosol. 2-Oxo-4-methyl-3-carboxypentanoate decarboxylation (EC 1.1.1.85), no gene assigned. MetaNetX MNXR3962.
- 3-Carboxy-2-hydroxy-4-methylpentanoate <-> 2-Isopropylmaleate + H2O in the cytosol. 3-isopropylmalate dehydratase (EC 4.2.1.33), encoded by UUS_RS0114715 or UUS_RS0114710 or (UUS_RS0114715 and UUS_RS0114710). MetaNetX MNXR3134.
- 2-Isopropylmaleate + H2O <-> 3-Carboxy-3-hydroxy-4-methylpentanoate in the cytosol. 2-isopropylmalate hydratase (EC 4.2.1.33), encoded by UUS_RS0114715 or UUS_RS0114710 or (UUS_RS0114710 and UUS_RS0114715). MetaNetX MNXR3133.
- (R)-2,3-Dihydroxy-3-methylbutanoate + NADP+ <-> (S)-2-Acetolactate + H+ + NADPH in the cytosol. ketol-acid reductoisomerase (2,3-dihydroxy-3-methylbutanoate) (EC 1.1.1.86), encoded by UUS_RS0123730. MetaNetX MNXR69294.
- (S)-2-Acetolactate + Thiamine diphosphate <-> Hydroxy ethyl Thiamin diphosphate + Pyruvate in the cytosol. 2-Acetolactate pyruvate-lyase (carboxylating) (EC 2.2.1.6), encoded by ((UUS_RS0114755 or UUS_RS0114685 or UUS_RS0123775) and (UUS_RS0114760 or UUS_RS0114680 or UUS_RS0123770)) or UUS_RS0100790. MetaNetX MNXR70454.
- 2-Oxobutanoate + Hydroxy ethyl Thiamin diphosphate <-> (S)-2-Aceto-2-hydroxybutanoate + Thiamine diphosphate in the cytosol. (S)-2-Aceto-2-hydroxybutanoate pyruvate-lyase (carboxylating) (EC 2.2.1.6), encoded by (UUS_RS0123770 or UUS_RS0114760 or UUS_RS0114680) and (UUS_RS0114685 or UUS_RS0114755 or UUS_RS0123775). MetaNetX MNXR79679.
- H+ + Pyruvate + Thiamine diphosphate -> CO2 + Hydroxy ethyl Thiamin diphosphate in the cytosol. pyruvatethiamin diphosphate acetaldehydetransferase (EC 2.2.1.6), encoded by (UUS_RS0113600 or UUS_RS0100870) or ((UUS_RS0114760 or UUS_RS0114680 or UUS_RS0123770) and (UUS_RS0123775 or UUS_RS0114755 or UUS_RS0114685)) or UUS_RS0100790 or (UUS_RS0121015 or UUS_RS0103340) or (UUS_RS0103350 and unknown gene). MetaNetX MNXR73600.
- S-Acetyldihydrolipoamide + Thiamine diphosphate -> Hydroxy ethyl Thiamin diphosphate + lipoamide in the cytosol. Lipoamide synthase (EC 1.2.4.1), encoded by (UUS_RS0103340 or UUS_RS0121015) or (UUS_RS0103350 and unknown gene). MetaNetX MNXR79609.
- (S)-2-Acetolactate <-> 2-Oxo-3-hydroxyisovalerate in the cytosol. (S)-2-Acetolactate isomerase (EC 5.4.99.3, 1.1.1.86), encoded by UUS_RS0123730. MetaNetX MNXR74397.
- (R)-2,3-Dihydroxy-3-methylbutanoate + NADP+ <-> 2-Oxo-3-hydroxyisovalerate + H+ + NADPH in the cytosol. ketol-acid reductoisomerase (2,3-dihydroxy-3-methylbutanoate) (EC 1.1.1.86), encoded by UUS_RS0123730. MetaNetX MNXR74267.
- 2-methylacetoacetyl-CoA(4-) + CoA -> Acetyl-CoA + Propanoyl-CoA in the cytosol. 2-Methylacetyl-CoA thiolase (EC 2.3.1.16), encoded by UUS_RS0101100 or UUS_RS0118360 or UUS_RS0116920 or UUS_RS0115490. MetaNetX MNXR342.
- CoA + 3-oxopropanoate + NAD+ -> Acetyl-CoA + CO2 + NADH in the cytosol. methylmalonate-semialdehyde dehydrogenase (malonic semialdehyde) (EC 1.2.1.27), encoded by UUS_RS0123385 or UUS_RS0115400. MetaNetX MNXR3607.
- Acetoacetate + Succinyl-CoA -> Acetoacetyl-CoA + Succinate in the cytosol. 3-oxoacid CoA-transferase (Succinyl-CoA: acetoacetate) (EC 2.8.3.5), encoded by UUS_RS0115495 or UUS_RS0115500.

Genes: UUS_RS0123730, UUS_RS0114700, UUS_RS0109185, UUS_RS0123770, UUS_RS0114760, UUS_RS0114680, UUS_RS0114685, UUS_RS0114755, UUS_RS0123775, UUS_RS0113600, UUS_RS0100870, UUS_RS0100790, UUS_RS0121015, UUS_RS0103340, UUS_RS0103350, UUS_RS0112810, UUS_RS0113970, UUS_RS0123760, UUS_RS0116915, UUS_RS0101105, UUS_RS0109425, UUS_RS0115485, UUS_RS0123765, UUS_RS0114705, UUS_RS0114715, UUS_RS0114710, UUS_RS0101100, UUS_RS0118360, UUS_RS0116920, UUS_RS0115490, UUS_RS0123385, UUS_RS0115400, UUS_RS0115495, UUS_RS0115500, UUS_RS0117880